Cardiolipin Biosynthesis CL(a-13:0/i-15:0/25:0/a-25:0) (PW595509)

Organism: Bos taurus
Category: Metabolic
Propagated by homology from PW406539

Reactions among these elements
1. Dihydroxyacetone phosphate + NADH => Glycerol 3-phosphate + NAD; catalysed by Glycerol-3-phosphate dehydrogenase [NAD(+)], cytoplasmic (GPD1)
2. Anteisotridecanoyl-CoA + Glycerol 3-phosphate => Coenzyme A + LysoPA(a-13:0/0:0); catalysed by Glycerol-3-phosphate acyltransferase
3. LysoPA(a-13:0/0:0) + Isopentadecanoyl-CoA => PA(a-13:0/i-15:0) + Coenzyme A; catalysed by 1-Acyl-sn-glycerol-3-phosphate acyltransferase epsilon
4. Cytidine triphosphate + PA(a-13:0/i-15:0) => Pyrophosphate + CDP-DG(a-13:0/i-15:0); catalysed by Phosphatidate cytidylyltransferase 2
5. CDP-DG(a-13:0/i-15:0) + Glycerol 3-phosphate => PGP(a-13:0/i-15:0) + Cytidine monophosphate; catalysed by CDP-diacylglycerol--glycerol-3-phosphate 3-phosphatidyltransferase, mitochondrial

Proteins
Glycerol-3-phosphate dehydrogenase [NAD(+)], cytoplasmic (GPD1, Q5EA88); Glycerol-3-phosphate dehydrogenase [NAD(+)], cytoplasmic (GPD1, Q2HJE6); Phosphatidate cytidylyltransferase 2 (CDS2, A0JNC1); CDP-diacylglycerol--glycerol-3-phosphate 3-phosphatidyltransferase, mitochondrial (PGS1, Q2KJ28); Glycerol-3-phosphate acyltransferase; 1-Acyl-sn-glycerol-3-phosphate acyltransferase epsilon; Phosphatidylglycerophosphatase and protein-tyrosine phosphatase 1; Cardiolipin synthase

Genes in the diagram
GPAM, AGPAT4, PTPMT1, CRLS1

Metabolites
Anteisotridecanoyl-CoA; CDP-DG(a-13:0/i-15:0); Coenzyme A; Cytidine monophosphate; Cytidine triphosphate; Dihydroxyacetone phosphate; Glycerol 3-phosphate; Hydrogen Ion; Isopentadecanoyl-CoA; LysoPA(a-13:0/0:0); NAD; NADH; PA(a-13:0/i-15:0); PG(16:0/16:0); PGP(a-13:0/i-15:0); Phosphate; Pyrophosphate; Water

Description
Cardiolipin (CL) is an important component of the inner mitochondrial membrane where it constitutes about 20% of the total lipid composition. It is essential for the optimal function of numerous enzymes that are involved in mitochondrial energy metabolism (Wikipedia). Cardiolipin biosynthesis occurs mainly in the mitochondria, but there also exists an alternative synthesis route for CDP-diacylglycerol that takes place in the endoplasmic reticulum. This second route may supplement this pathway. All membrane-localized enzymes are coloured dark green in the image. First, dihydroxyacetone phosphate (or glycerone phosphate) from glycolysis is used by the cytosolic enzyme glycerol-3-phosphate dehydrogenase [NAD(+)] to synthesize sn-glycerol 3-phosphate. Second, the mitochondrial outer membrane enzyme glycerol-3-phosphate acyltransferase esterifies an acyl-group to the sn-1 position of sn-glycerol 3-phosphate to form 1-acyl-sn-glycerol 3-phosphate (lysophosphatidic acid or LPA). Third, the enzyme 1-acyl-sn-glycerol-3-phosphate acyltransferase converts LPA into phosphatidic acid (PA or 1,2-diacyl-sn-glycerol 3-phosphate) by esterifying an acyl-group to the sn-2 position of the glycerol backbone. PA is then transferred to the inner mitochondrial membrane to continue cardiolipin synthesis. Fourth, magnesium-dependent phosphatidate cytidylyltransferase catalyzes the conversion of PA into CDP-diacylglycerol. Fifth, CDP-diacylglycerol--glycerol-3-phosphate 3-phosphatidyltransferase synthesizes phosphatidylglycerophosphate (PGP). Sixth, phosphatidylglycerophosphatase and protein-tyrosine phosphatase dephosphorylates PGP to form phosphatidylglycerol (PG). Last, cardiolipin synthase catalyzes the synthesis of cardiolipin by transferring a phosphatidyl group from a second CDP-diacylglycerol to PG. It requires a divalent metal cation cofactor.